Vitamin A metabolism in Lactococcus garvieae 8831
Subsystem of AGORA2 Lactococcus garvieae 8831, a genome-scale metabolic model of Lactococcus garvieae 8831, version 2.01. It holds 4 reactions and 8 genes.
Reactions are grouped by the subsystem they have in other AGORA2 strains.

reaction | equation | compartment | EC | gene rule | PMID
RDH1: Retinol Dehydrogenase (All-Trans) | NAD+ + All-trans-Retinol ⇌ H+ + NADH + All-trans-Retinal | cytoplasm | 1.1.1.1, 1.1.1.105 | WP_035005324.1 or LG8831_RS0110350 or WP_029345651.1 or LG8831_RS0107575 or LG8831_RS0102820 | -
RETI1: Retinol Isomerase (11-Cis) | All-trans-Retinol ⇌ 11-cis-retinol | cytoplasm | 5.2.1.7 | WP_004258230.1 | -
HMR_6671: Long-Chain-Alcohol O-Fatty-Acyltransferase | Palmitoyl-CoA (n-C16:0CoA) + 11-cis-retinol ⇌ 11-Cis-Retinyl-Palmitate + CoA | cytoplasm | 2.3.1.75, 2.3.1.76, 2.3.1.135 | LG8831_RS0105625 or WP_004256194.1 | -
RTNLAT: Acyl-CoA:retinol O-acyltransferase | Acyl coenzyme A + All-trans-Retinol ⇌ Retinyl Ester + CoA + H+ | cytoplasm | - | WP_004256194.1 or LG8831_RS0105625 | -